tetrahydrofolate biosynthesis II in an organism or community that the file does not name
Subsystem of GCA_001025215.1 (dienerlab/2026_strain_course), a genome-scale metabolic model of an organism or community that the file does not name. It holds 4 reactions and 2 genes.

- ATP + L-Glutamate + 10-Formyltetrahydrofolate => Phosphate + H+ + ADP + 10-Formyl-THF-L-glutamate in the cytosol. 10-Formyltetrahydrofolate:L-glutamate ligase (ADP-forming) (EC 6.3.2.12), encoded by AP012330_1_1247.
- ABEE + 6-hydroxymethyl dihydropterin => H2O + Dihydropteroate in the cytosol. 2-amino-4-hydroxy-6-hydroxymethyl-7,8-dihydropteridine:4-aminobenzoate 2-amino-4-hydroxydihydropteridine-6-methenyltransferase (EC 2.5.1.15), encoded by AP012330_1_427.
- ATP + L-Glutamate + Dihydropteroate => Phosphate + H+ + ADP + Dihydrofolate in the cytosol. 7,8-dihydropteroate:L-glutamate ligase (ADP-forming) (EC 6.3.2.12), encoded by AP012330_1_1247.
- ABEE + 2-Amino-4-hydroxy-6-hydroxymethyl-7-8-dihydropteridinediphosphate => PPi + H+ + Dihydropteroate in the cytosol. 2-amino-4-hydroxy-6-hydroxymethyl-7,8-dihydropteridine-diphosphate:4-aminobenzoate 2-amino-4-hydroxydihydropteridine-6-methenyltransferase (EC 2.5.1.15), encoded by AP012330_1_427.

Genes: AP012330_1_1247, AP012330_1_427